UBIQUINONE SYNTHESIS in an organism or community that the file does not name
Subsystem of reduced_model (LewisLabUCSD/iCHO3K), a genome-scale metabolic model of an organism or community that the file does not name. It holds 13 reactions and 4 genes.

- S-Adenosyl-L-methionine + 2-decaprenyl-5-hydroxy-6-methoxy-3-methyl-1,4-benzoquinone => H+ + S-Adenosyl-L-homocysteine + ubiquinone-10 in the mitochondrion. methyltransferase COQ3, encoded by 100763494.
- O2 + 2-Decaprenyl-6-methoxyphenol => H2O + 2-decaprenyl-6-methoxy-1,4-benzoquinone in the mitochondrion. Ubiquinone biosynthesis monooxgenase COQ6, encoded by 100751162.
- S-Adenosyl-L-methionine + 2-decaprenyl-6-methoxy-1,4-benzoquinone => H+ + S-Adenosyl-L-homocysteine + 2-decaprenyl-6-methoxy-3-methyl-1,4-benzoquinone in the mitochondrion. Ubiquinone biosynthesis methyltransferase COQ5, no gene assigned.
- H+ + NADPH(-4) + O2 + 2-decaprenyl-6-methoxy-3-methyl-1,4-benzoquinone => H2O + NADP(-3) + 2-decaprenyl-5-hydroxy-6-methoxy-3-methyl-1,4-benzoquinone in the mitochondrion. Ubiquinone biosynthesis COQ7, encoded by 100762279.
- S-Adenosyl-L-methionine + 3-decaprenyl-4,5-dihydroxybenzoate => H+ + S-Adenosyl-L-homocysteine + 3-decaprenyl-4-hydroxy-5-methoxybenzoate in the mitochondrion. dihydroxydecaprenylbenzoate methyltransferase, encoded by 100763494.
- H+ + 3-decaprenyl-4-hydroxy-5-methoxybenzoate => CO2 + 2-Decaprenyl-6-methoxyphenol in the mitochondrion. 3-Decaprenyl-4-hydroxy-5-methoxybenzoate decarboxylation (EC 4.1.1), no gene assigned.
- all trans Decaprenyl diphosphate + 4-hydroxybenzoate => Diphosphate(3-) + 3-Decaprenyl-4-hydroxybenzoate in the mitochondrion. Hydroxybenzoate Decaprenyltransferase (EC 2.5.1.39), encoded by 100755903.
- H+ + NADH(2-) + O2 + 3-Decaprenyl-4-hydroxybenzoate => H2O + NAD(1-) + 3-decaprenyl-4,5-dihydroxybenzoate in the mitochondrion. Hydroxylation of 3-Decaprenyl-4-hydroxybenzoate (NADH), no gene assigned.
- H2O + NAD(1-) + CoA + 4-coumaroyl-CoA(4-) => H+ + NADH(2-) + Acetyl-CoA + 4-hydroxybenzoyl-CoA in the mitochondrion. 4-hydroxybenzoyl-CoA formation, no gene assigned.
- H2O + 4-hydroxybenzoyl-CoA => H+ + CoA + 4-hydroxybenzoate in the mitochondrion. 4-hydroxybenzoate formation (EC 3.1.2.23), no gene assigned.
- H+ + NADH(2-) + 3-(4-hydroxyphenyl)pyruvate => NAD(1-) + 3-(4-hydroxyphenyl)lactate in the mitochondrion. 3-(4-hydroxyphenyl-)lactate formation (EC 1.1.1.222, 1.1.1.237), no gene assigned.
- 3-(4-hydroxyphenyl)lactate => H2O + trans-4-coumarate in the mitochondrion. 4-hydroxycinnamate formation (EC 4.2.1.-), no gene assigned.
- CoA + ATP(4-) + trans-4-coumarate => Diphosphate(3-) + AMP(2-) + 4-coumaroyl-CoA(4-) in the mitochondrion. p-coumaroyl-CoA formation (EC 6.2.1.12), no gene assigned.